One subsystem of Eubacterium_hallii_DSM_3353_fna_assembly_RAST_fbamodel_SEED_model (hzauzqy/Exogenous-Nutrients), a genome-scale metabolic model of Anaerobutyricum hallii DSM 3353: 51 reactions and 44 genes.
The model file names no subsystems; reactions are grouped by the subsystem or pathway that their identifiers have in BiGG, VMH, KEGG or MetaCyc, so a group may be only a fragment of its pathway.

1. ATP:AMP phosphotransferase, EC 2.7.4.3
   H+ + ATP + AMP <-> 2 ADP  (cytosol_0)
   Genes: COBRAProtein17

2. ATP:sulfate adenylyltransferase, EC 2.7.7.4
   ATP + Sulfate <-> PPi + APS  (cytosol_0)
   Genes: COBRAProtein84 or COBRAProtein87 or COBRAProtein85 or COBRAProtein86

3. hypoxanthine NAD plus oxidoreductase, EC 1.17.1.4
   HYXN + H2O + NAD <-> H+ + NADH + XAN  (cytosol_0)
   Genes: COBRAProtein244 or COBRAProtein244

4. xanthine:NAD+ oxidoreductase, EC 1.1.1.204, 1.17.1.4
   H2O + NAD + XAN -> H+ + NADH + Urate  (cytosol_0)
   Genes: COBRAProtein244 and COBRAProtein244

5. XMP:pyrophosphate phosphoribosyltransferase, EC 2.4.2.22, 2.4.2.8
   PRPP + XAN -> PPi + H+ + XMP  (cytosol_0)
   Genes: COBRAProtein533

6. Xanthosine-5'-phosphate:L-glutamine amido-ligase (AMP-forming), EC 6.3.5.2
   ATP + H2O + XMP + L-Glutamine -> PPi + 3 H+ + AMP + L-Glutamate + GMP  (cytosol_0)
   Genes: COBRAProtein326 or COBRAProtein326

7. Guanosine 5'-monophosphate phosphohydrolase, EC 3.1.3.5
   H2O + GMP -> Phosphate + Guanosine  (cytosol_0)
   Genes: COBRAProtein212

8. ATP GMP phosphotransferase, EC 2.7.4.8
   H+ + ATP + GMP <-> ADP + GDP  (cytosol_0)
   Genes: COBRAProtein361

9. Xanthosine 5'-phosphate phosphohydrolase, EC 3.1.3.5
   H2O + XMP -> Phosphate + Xanthosine  (cytosol_0)
   Genes: COBRAProtein212

10. IMP:NAD+ oxidoreductase, EC 1.1.1.205
   IMP + H2O + NAD <-> H+ + NADH + XMP  (cytosol_0)
   Genes: COBRAProtein635

11. XTP pyrophosphohydrolase, EC 3.6.1.-, 3.6.1.19, 3.6.1.66
   H2O + XTP -> PPi + 2 H+ + XMP  (cytosol_0)
   Genes: COBRAProtein245

12. guanosine 3 5 bisdiphosphate 3 diphosphohydrolase, EC 3.1.7.2
   H2O + Guanosine 3',5'-bis(diphosphate) -> PPi + GDP  (cytosol_0)
   Genes: COBRAProtein270

13. Inosine 5'-triphosphate pyrophosphohydrolase, EC 3.6.1.-, 3.6.1.19, 3.6.1.8
   H2O + ITP -> PPi + 2 H+ + IMP  (cytosol_0)
   Genes: COBRAProtein245

14. IMP:L-aspartate ligase (GDP-forming), EC 6.3.4.4
   IMP + L-Aspartate + GTP -> 2 H+ + Phosphate + GDP + Adenylosuccinate  (cytosol_0)
   Genes: COBRAProtein414

15. N6 1 2 dicarboxyethylAMP AMP lyase fumarate forming, EC 4.3.2.2
   Adenylosuccinate <-> AMP + Fumarate  (cytosol_0)
   Genes: COBRAProtein195 or COBRAProtein195

16. 1 5 Phosphoribosyl 5 amino 4 N succinocarboxamide imidazole AMP lyase, EC 4.3.2.2
   SAICAR <-> H+ + Fumarate + AICAR  (cytosol_0)
   Genes: COBRAProtein195

17. 1 5 Phosphoribosyl 5 amino 4 imidazolecarboxamide pyrophosphate phosphoribosyltransferase, EC 2.4.2.7
   PPi + H+ + AICAR <-> PRPP + 5-Amino-4-imidazolecarboxyamide  (cytosol_0)
   Genes: COBRAProtein223

18. IMP diphosphate phospho D ribosyltransferase, EC 2.4.2.8
   PRPP + HYXN -> PPi + H+ + IMP  (cytosol_0)
   Genes: COBRAProtein148

19. Inosine 5'-monophosphate phosphohydrolase, EC 3.1.3.5, 3.1.3.99
   IMP + H2O -> Phosphate + Inosine  (cytosol_0)
   Genes: COBRAProtein212

20. IMP 1,2-hydrolase (decyclizing), EC 2.1.2.3, 3.5.4.10
   IMP + H2O <-> FAICAR  (cytosol_0)
   Genes: COBRAProtein550

21. 10 Formyltetrahydrofolate 5 phosphoribosyl 5 amino 4 imidazolecarboxamide formyltransferase, EC 2.1.2.3
   10-Formyltetrahydrofolate + AICAR <-> Tetrahydrofolate + FAICAR  (cytosol_0)
   Genes: COBRAProtein619

22. 10 Formyltetrahydrofolate 5 phosphoribosylglycinamide formyltransferase, EC 2.1.2.2
   10-Formyltetrahydrofolate + GAR <-> H+ + Tetrahydrofolate + N-Formyl-GAR  (cytosol_0)
   Genes: COBRAProtein556

23. 5 Phosphoribosylformylglycinamide L glutamine amido ligase ADP forming, EC 6.3.5.3
   ATP + H2O + L-Glutamine + N-Formyl-GAR -> H+ + ADP + L-Glutamate + Phosphate + 5'-Phosphoribosylformylglycinamidine  (cytosol_0)
   Genes: COBRAProtein642 and COBRAProtein642

24. 2 Formamido N1 5 phosphoribosylacetamidine cyclo ligase ADP forming, EC 6.3.3.1
   ATP + 5'-Phosphoribosylformylglycinamidine -> H+ + ADP + Phosphate + AIR  (cytosol_0)
   Genes: COBRAProtein616

25. AMP diphosphate phospho D ribosyltransferase, EC 2.4.2.7, 2.4.2.8
   PRPP + Adenine -> PPi + H+ + AMP  (cytosol_0)
   Genes: COBRAProtein223

26. 5 phosphoribosylamine diphosphate phospho alpha D ribosyltransferase glutamate amidating, EC 2.4.2.14
   PRPP + H2O + L-Glutamine -> PPi + H+ + L-Glutamate + 5-Phosphoribosylamine  (cytosol_0)
   Genes: COBRAProtein382

27. 5-Phospho-D-ribosylamine:glycine ligase (ADP-forming), EC 6.3.4.13
   ATP + Glycine + 5-Phosphoribosylamine -> H+ + ADP + Phosphate + GAR  (cytosol_0)
   Genes: COBRAProtein562

28. GMP diphosphate 5 phospho alpha D ribosyltransferase, EC 2.4.2.22, 2.4.2.7, 2.4.2.8
   PRPP + Guanine -> PPi + H+ + GMP  (cytosol_0)
   Genes: COBRAProtein148

29. 2 Deoxyguanosine 5 triphosphate oxydized thioredoxin 2 oxidoreductase, EC 1.17.4.2
   GTP + trdrd -> H2O + trdox + dGTP  (cytosol_0)
   Genes: COBRAProtein230

30. dGTP pyruvate 2 O phosphotransferase, EC 2.7.1.40
   Pyruvate + dGTP <-> H+ + Phosphoenolpyruvate + dGDP  (cytosol_0)
   Genes: COBRAProtein15 or COBRAProtein14

31. dATP pyruvate 2 O phosphotransferase, EC 2.7.1.40
   Pyruvate + dATP <-> H+ + Phosphoenolpyruvate + dADP  (cytosol_0)
   Genes: COBRAProtein15 or COBRAProtein14

32. ATP dAMP phosphotransferase, EC 2.7.4.11, 2.7.4.3
   H+ + ATP + dAMP <-> ADP + dADP  (cytosol_0)
   Genes: COBRAProtein17

33. ATP:(d)GMP phosphotransferase, EC 2.7.4.12, 2.7.4.8
   H+ + ATP + dGMP <-> ADP + dGDP  (cytosol_0)
   Genes: COBRAProtein361

34. 2 Deoxyguanosine 5 triphosphate diphosphohydrolase, EC 3.6.1.-, 3.6.1.19
   H2O + dGTP -> PPi + 2 H+ + dGMP  (cytosol_0)
   Genes: COBRAProtein385

35. 2'-Deoxyguanosine 5'-monophosphate phosphohydrolase, EC 3.1.3.5
   H2O + dGMP -> Phosphate + Deoxyguanosine  (cytosol_0)
   Genes: COBRAProtein212

36. rxn04457
   5-Hydroxy-2-oxo-4-ureido-2,5-dihydro-1H-imidazole-5-carboxylate -> CO2 + (R)-Allantoin  (cytosol_0)
   Genes: unknown gene

37. P1 P4 bis5 adenosyl tetraphosphate adenylohydrolase, EC 3.6.1.17, 3.6.1.61
   H2O + AppppA <-> H+ + ATP + AMP  (cytosol_0)
   Genes: COBRAProtein503

38. 5-carboxyamino-1-(5-phospho-D-ribosyl)imidazole carboxymutase, EC 5.4.99.18
   5-phosphoribosyl-5-carboxyaminoimidazole <-> 5'-Phosphoribosyl-4-carboxy-5-aminoimidazole  (cytosol_0)
   Genes: COBRAProtein554

39. 1 5 Phosphoribosyl 5 amino 4 carboxyimidazole L aspartate ligase ADP forming, EC 6.3.2.6
   ATP + L-Aspartate + 5'-Phosphoribosyl-4-carboxy-5-aminoimidazole -> H+ + ADP + Phosphate + SAICAR  (cytosol_0)
   Genes: COBRAProtein521

40. GTP pyruvate 2 O phosphotransferase, EC 2.7.1.40
   GTP + Pyruvate -> H+ + Phosphoenolpyruvate + GDP  (cytosol_0)
   Genes: COBRAProtein14 or COBRAProtein15

41. ATP GTP 3 diphosphotransferase, EC 2.7.6.5
   ATP + GTP -> 2 H+ + AMP + Guanosine 5'-triphosphate,3'-diphosphate  (cytosol_0)
   Genes: COBRAProtein270 or COBRAProtein590 or COBRAProtein587 or COBRAProtein588 or COBRAProtein586 or COBRAProtein589

42. GTP phosphohydrolase (vesicle-releasing), EC 3.6.1.15, 3.6.1.5, 3.6.5.1
   H2O + GTP -> H+ + Phosphate + GDP  (cytosol_0)
   Genes: COBRAProtein636

43. 2'-Deoxyadenosine 5'-monophosphate phosphohydrolase, EC 3.1.3.5
   H2O + dAMP -> Phosphate + Deoxyadenosine  (cytosol_0)
   Genes: COBRAProtein212

44. GTP diphosphohydrolase diphosphate forming, EC 3.6.1.19, 3.6.1.8
   H2O + GTP -> PPi + 2 H+ + GMP  (cytosol_0)
   Genes: COBRAProtein385

45. 2 Deoxyguanosine 5 diphosphate oxidized thioredoxin 2 oxidoreductase, EC 1.17.4.1
   GDP + trdrd -> H2O + trdox + dGDP  (cytosol_0)
   Genes: COBRAProtein621 or COBRAProtein622 or COBRAProtein620 or COBRAProtein624 or COBRAProtein623

46. ATP:carbamate phosphotransferase, EC 2.7.2.2
   ATP + CO2 + NH3 <-> 2 H+ + ADP + Carbamoylphosphate  (cytosol_0)
   Genes: COBRAProtein667 or COBRAProtein666

47. ATP diphosphohydrolase diphosphate forming, EC 3.6.1.8
   ATP + H2O -> PPi + 2 H+ + AMP  (cytosol_0)
   Genes: COBRAProtein385

48. 2'-Deoxyinosine-5'-triphosphate pyrophosphohydrolase, EC 3.6.1.-, 3.6.1.19
   H2O + dITP -> PPi + 2 H+ + dIMP  (cytosol_0)
   Genes: COBRAProtein245

49. 2 Deoxyadenosine 5 triphosphate oxydized thioredoxin 2 oxidoreductase, EC 1.17.4.2
   ATP + trdrd -> H2O + trdox + dATP  (cytosol_0)
   Genes: COBRAProtein230

50. ATP GDP phosphotransferase, EC 2.7.4.6
   ATP + GDP -> ADP + GTP  (cytosol_0)
   Genes: unknown gene

51. ATP:adenosine 5'-phosphotransferase, EC 2.7.1.20, 2.7.1.74
   ATP + Adenosine -> H+ + ADP + AMP  (cytosol_0)
   Genes: unknown gene

Genes: COBRAProtein17, COBRAProtein84, COBRAProtein87, COBRAProtein85, COBRAProtein86, COBRAProtein148, COBRAProtein195, COBRAProtein223, COBRAProtein244, COBRAProtein245, COBRAProtein270, COBRAProtein212, COBRAProtein15, COBRAProtein14, COBRAProtein326, COBRAProtein230, COBRAProtein382, COBRAProtein414, COBRAProtein361, COBRAProtein503, COBRAProtein521, COBRAProtein533, COBRAProtein550, COBRAProtein554, COBRAProtein562, COBRAProtein590, COBRAProtein587, COBRAProtein588, COBRAProtein586, COBRAProtein589, COBRAProtein616, COBRAProtein619, COBRAProtein635, COBRAProtein636, COBRAProtein385, COBRAProtein642, COBRAProtein621, COBRAProtein622, COBRAProtein620, COBRAProtein624, COBRAProtein623, COBRAProtein667, COBRAProtein666, COBRAProtein556

Subsystem: Purine metabolism